Bile acid metabolism in Enterococcus faecium 1141733
Subsystem of AGORA2 Enterococcus faecium 1141733, a genome-scale metabolic model of Enterococcus faecium 1141733, version 2.01. It holds 7 reactions and 8 genes.

reaction | equation | compartment | EC | gene rule | PMID
DHOCEHL: 7alpha,12alpha-dihydroxy-3-oxochol-4-enoate hydro-lyase | 7alpha,12alpha-Dihydroxy-3-oxochol-4-enoate ⇌ H2O + 12alpha-Hydroxy-3-oxochola-4,6-dienoate | cytosol | - | eno | -
GCDCHOLBHSe: Glycochenodeoxycholate hydrolysis by bile salt hydrolase (EC 3.5.1.24) | glycochenodeoxycholate + H2O → chenodeoxycholate + Glycine + H+ | extracellular space | - | 565659.3.282.peg | -
GCHOLBHSe: Glycocholate hydrolysis by bile salt hydrolase (EC 3.5.1.24) | glycocholate + H2O → Cholate + Glycine + H+ | extracellular space | - | 565659.3.282.peg | -
GDCABSHe: Glycodeoxycholate hydrolysis by bile salt hydrolase (EC 3.5.1.24) | Glycodeoxycholic Acid + H2O → deoxycholic acid + Glycine + H+ | extracellular space | - | WP_002309141.1 or EFSG_RS07385 or WP_002309375.1 or WP_002309502.1 or EFSG_RS11740 or WP_002308842.1 | -
TCDCHOLBHSe: Taurochenodeoxycholate hydrolysis by bile salt hydrolase (EC 3.5.1.24, EC 3.5.1.74) | H2O + taurochenodeoxycholate → chenodeoxycholate + H+ + Taurine | extracellular space | - | 565659.3.282.peg | -
TCHOLBHSe: Taurocholate hydrolysis by bile salt hydrolase (EC 3.5.1.24) | H2O + taurocholate → Cholate + H+ + Taurine | extracellular space | - | 565659.3.282.peg | -
TDCABSHe: Taurodeoxycholate hydrolysis by bile salt hydrolase (EC 3.5.1.24) | H2O + Taurodeoxycholic acid → deoxycholic acid + Taurine | extracellular space | - | WP_002309375.1 or WP_002309502.1 or EFSG_RS11740 or WP_002308842.1 or EFSG_RS07385 or WP_002309141.1 | -